Vitamin B6 metabolism in Homo sapiens
Subsystem of ecModel_batch (SysBioChalmers/EnzymeConstrained_humanModels), a genome-scale metabolic model of Homo sapiens. It holds 20 reactions and 7 genes.

- H2O + pyridoxal-phosphate -> pmet_HMR_4064 in the cytosol. (arm), encoded by SH3BP1 or PHOSPHO2 or ENSG00000213160 or PDXP.
- pmet_HMR_4064 [cytosol] + 0.00018275 prot_Q9Y3L3 [extracellular] -> Pi [cytosol] + pyridoxal [cytosol]. (No1), encoded by SH3BP1.
- ATP [cytosol] + pyridoxal [cytosol] + 4.5687e-05 prot_O00764 [extracellular] -> ADP [cytosol] + H+ [cytosol] + pyridoxal-phosphate [cytosol]. (No1), encoded by PDXK.
- H2O2 [cytosol] + pyridoxal [cytosol] + 0.0013889 prot_Q9NVS9 [extracellular] -> O2 [cytosol] + pyridoxine [cytosol]. (No1), encoded by PNPO.
- ATP [cytosol] + pyridoxine [cytosol] + 4.5687e-05 prot_O00764 [extracellular] -> ADP [cytosol] + H+ [cytosol] + pyridoxine-phosphate [cytosol]. (No1), encoded by PDXK.
- O2 [cytosol] + pyridoxine-phosphate [cytosol] + 0.0013889 prot_Q9NVS9 [extracellular] -> H2O2 [cytosol] + pyridoxal-phosphate [cytosol]. (No1), encoded by PNPO.
- H2O + pyridoxine-phosphate -> pmet_HMR_8725 in the cytosol. (arm), encoded by PHOSPHO2 or PDXP.
- 0.00018275 prot_Q8TCD6 [extracellular] + pmet_HMR_8725 [cytosol] -> Pi [cytosol] + pyridoxine [cytosol]. (No1), encoded by PHOSPHO2.
- O2 [cytosol] + pyridoxine [cytosol] + 0.0013889 prot_Q9NVS9 [extracellular] -> H2O2 [cytosol] + pyridoxal [cytosol]. (reversible) (No1), encoded by PNPO.
- H2O [cytosol] + O2 [cytosol] + pyridoxal [cytosol] + 9.2593e-06 prot_Q06278 [extracellular] -> 4-pyridoxate [cytosol] + H2O2 [cytosol]. (No1), encoded by AOX1.
- 0.00018275 prot_Q96GD0 [extracellular] + pmet_HMR_8725 [cytosol] -> Pi [cytosol] + pyridoxine [cytosol]. (No2), encoded by PDXP.
- pmet_HMR_4064 [cytosol] + 0.00018275 prot_Q8TCD6 [extracellular] -> Pi [cytosol] + pyridoxal [cytosol]. (No2), encoded by PHOSPHO2.
- pmet_HMR_4064 [cytosol] + 0.00018275 prot_Q8NBE8 [extracellular] -> Pi [cytosol] + pyridoxal [cytosol]. (No3), encoded by ENSG00000213160.
- pmet_HMR_4064 [cytosol] + 0.00018275 prot_Q96GD0 [extracellular] -> Pi [cytosol] + pyridoxal [cytosol]. (No4), encoded by PDXP.
- ATP [cytosol] + pyridoxamine [cytosol] + 0.0001462 prot_O00764 [extracellular] -> ADP [cytosol] + H+ [cytosol] + pyridoxamine-phosphate [cytosol]. (No1), encoded by PDXK.
- H2O [cytosol] + O2 [cytosol] + pyridoxamine-phosphate [cytosol] + 0.0013889 prot_Q9NVS9 [extracellular] -> H+ [cytosol] + H2O2 [cytosol] + NH3 [cytosol] + pyridoxal-phosphate [cytosol]. (No1), encoded by PNPO.
- H2O + pyridoxamine-phosphate -> pmet_HMR_8724 in the cytosol. (arm), encoded by PHOSPHO2 or PDXP.
- 0.00018275 prot_Q8TCD6 [extracellular] + pmet_HMR_8724 [cytosol] -> Pi [cytosol] + pyridoxamine [cytosol]. (No1), encoded by PHOSPHO2.
- H2O [cytosol] + O2 [cytosol] + pyridoxamine [cytosol] + 0.0013889 prot_Q9NVS9 [extracellular] -> H+ [cytosol] + H2O2 [cytosol] + NH3 [cytosol] + pyridoxal [cytosol]. (No1), encoded by PNPO.
- 0.00018275 prot_Q96GD0 [extracellular] + pmet_HMR_8724 [cytosol] -> Pi [cytosol] + pyridoxamine [cytosol]. (No2), encoded by PDXP.

Genes: SH3BP1, PHOSPHO2, ENSG00000213160, PDXP, PDXK, PNPO, AOX1